156 (SBRG/bigg_models): genome-scale metabolic model of an organism or community that the file does not name
File 156.xml in the GitHub repository SBRG/bigg_models.

The model has 2728 reactions, 2332 metabolites and 1303 genes. Metabolites by compartment: cytosol 1089, extracellular 769, periplasm 474.

Subsystems (reactions, genes):
- Exchange and demand reactions: 343, 0
- Transport, Inner Membrane: 325, 230
- Transport, Outer Membrane Porin: 271, 6
- Glycerophospholipid Metabolism: 246, 24
- Cofactor and Prosthetic Group Biosynthesis: 228, 180
- Alternate Carbon Metabolism: 174, 152
- Nucleotide Salvage Pathway: 141, 77
- Cell Envelope Biosynthesis: 132, 49
- Inorganic Ion Transport and Metabolism: 116, 70
- Lipopolysaccharide Biosynthesis / Recycling: 56, 43
- Membrane Lipid Metabolism: 52, 15
- Exchange: 52, 3
- Oxidative Phosphorylation: 48, 89
- Transport, Outer Membrane: 43, 23
- Arginine and Proline Metabolism: 41, 39
- Murein Recycling: 37, 28
- Unassigned: 28, 33
- Reactions with no subsystem: 26, 29
- Purine and Pyrimidine Biosynthesis: 26, 22
- Tyrosine, Tryptophan, and Phenylalanine Metabolism: 23, 24
- tRNA Charging: 22, 23
- Glycolysis/Gluconeogenesis: 22, 32
- Transport: 22, 15
- Transport Outer Membrane Porin: 20, 5
- Threonine and Lysine Metabolism: 19, 19
- Valine, Leucine, and Isoleucine Metabolism: 16, 15
- Murein Biosynthesis: 15, 10
- Citric Acid Cycle: 14, 21
- Cysteine Metabolism: 14, 25
- Methionine Metabolism: 14, 13
- Glycine and Serine Metabolism: 14, 14
- Pentose Phosphate Pathway: 12, 13
- Pyruvate Metabolism: 11, 27
- Alanine and Aspartate Metabolism: 10, 13
- Histidine Metabolism: 10, 9
- Methylglyoxal Metabolism: 9, 8
- Nitrogen Metabolism: 9, 14
- Folate Metabolism: 9, 10
- Anaplerotic Reactions: 8, 10
- Transport Inner Membrane: 8, 6
- Lipopolysaccharide Biosynthesis   Recycling: 8, 4
- Inner Membrane: 7, 1
- Glutamate Metabolism: 6, 9
- Glyoxylate Metabolism: 4, 4
- Lysine Metabolism: 3, 3
- Alternate Carbon source: 3, 5
- 1 2 Propanediol Catabolism: 2, 2
- iron metabolism: 2, 2
- penicillin breakdown: 2, 4
- Lipopolysaccharide Biosynthesis Recycling: 2, 6
- Transport Outer Membrane: 1, 5
- Histidine metabolism: 1, 0
- Translation: 1, 1
- Tranpsort, Inner Membrane: 1, 1
- Tryptophan metabolism: 1, 1
- Benzoate degradation: 1, 1
- Glycerolipid Metabolism: 1, 3
- siderophore biosynthesis: 1, 1
- purine metabolism: 1, 1
- Aromatic Acid Breakdown: 1, 4

Biomass reaction Ec_biomass_iJO1366_WT_53p95M: 0.004957 phosphatidylethanolamine (dioctadec-11-enoyl, n-C18:1) [cytosol] + 0.18569 potassium [cytosol] + 0.499149 L-Alanine [cytosol] + 0.012366 phosphatidylethanolamine (dihexadecanoyl, n-C16:0) [cytosol] + 0.133993 L-Tyrosine [cytosol] + 0.209684 L-Serine [cytosol] + 0.006388 Fe2+ [cytosol] + 0.234232 L-Aspartate [cytosol] + 0.006744 Spermidine [cytosol] + 0.004952 Calcium [cytosol] + 7e-06 molybdopterin cytosine dinucleotide [cytosol] + 0.000223 Menaquinol 8 [cytosol] + 0.025612 dCTP [cytosol] + 0.000223 Protoheme [cytosol] + 3.1e-05 Malonyl-CoA [cytosol] + 0.214798 L-Proline [cytosol] + 0.000223 Heme O [cytosol] + 0.209121 GTP [cytosol] + 0.000248 [4Fe-4S] iron-sulfur cluster [cytosol] + 0.000116 bis-molybdopterin guanine dinucleotide [cytosol] + 0.000324 Zinc [cytosol] + 0.180021 L-Phenylalanine [cytosol] + 0.000673 three disacharide linked murein units (tetrapeptide crosslinked tetrapeptide (A2pm->D-ala) & tetrapeptide corsslinked tetrapeptide (A2pm->D-ala)) (middle of chain) [periplasm] + 0.149336 L-Methionine [cytosol] + 0.000335 Nicotinamide adenine dinucleotide phosphate - reduced [cytosol] + 0.000223 10-Formyltetrahydrofolate [cytosol] + 0.000223 Flavin adenine dinucleotide oxidized [cytosol] + 0.000223 Thiamine diphosphate [cytosol] + 2.4e-05 Co2+ [cytosol] + 0.000605 two disacharide linked murein units, tripeptide crosslinked tetrapeptide (A2pm->D-ala) (middle of chain) [periplasm] + 0.000168 Coenzyme A [cytosol] + 2e-06 Biotin [cytosol] + 0.000223 Riboflavin [cytosol] + 5.5e-05 Undecaprenyl diphosphate [cytosol] + 0.000223 Ubiquinol-8 [cytosol] + 0.008151 core oligosaccharide lipid A [extracellular] + 0.000223 Enterochelin [cytosol] + 0.00118 cardiolipin (tetraoctadec-11-enoyl, n-C18:1) [periplasm] + 0.282306 L-Isoleucine [cytosol] + 0.437778 L-Leucine [cytosol] + 0.025612 dGTP [cytosol] + 4.5e-05 Nicotinamide adenine dinucleotide - reduced [cytosol] + 0.024805 dATP [cytosol] + 0.28742 L-Arginine [cytosol] + 0.000223 5,6,7,8-Tetrahydrofolate [cytosol] + 7e-06 Molybdate [cytosol] + 0.411184 L-Valine [cytosol] + 0.008253 magnesium [cytosol] + 2.5e-05 [2Fe-2S] iron-sulfur cluster [cytosol] + 0.001787 Nicotinamide adenine dinucleotide [cytosol] + 0.000307 nickel [cytosol] + 0.000223 Reduced glutathione [cytosol] + 0.002288 Phosphatidylglycerol (dioctadec-11-enoyl, n-C18:1) [cytosol] + 0.000223 Adenosylcobalamin [cytosol] + 0.005707 Phosphatidylglycerol (dihexadecanoyl, n-C16:0) [cytosol] + 0.003805 Phosphatidylglycerol (dihexadec-9-enoyl, n-C16:1) [periplasm] + 0.055234 L-Tryptophan [cytosol] + 0.092056 L-Histidine [cytosol] + 0.000223 S-Adenosyl-L-methionine [cytosol] + 0.000112 Nicotinamide adenine dinucleotide phosphate [cytosol] + 0.246506 L-Threonine [cytosol] + 0.012747 phosphatidylethanolamine (dioctadec-11-enoyl, n-C18:1) [periplasm] + 0.012379 Ammonium [cytosol] + 0.001345 two linked disacharide tripeptide murein units (uncrosslinked, middle of chain) [periplasm] + 0.00229 cardiolipin (tetrahexadec-9-enoyl, n-C16:1) [periplasm] + 9.8e-05 Succinyl-CoA [cytosol] + 0.005448 two disacharide linked murein units, tetrapeptide corsslinked tetrapeptide (A2pm->D-ala) (middle of chain) [periplasm] + 7e-06 molybdopterin guanine dinucleotide [cytosol] + 0.004952 Chloride [cytosol] + 0.000279 Acetyl-CoA [cytosol] + 0.007428 Fe3+ [cytosol] + 0.255712 L-Glutamate [cytosol] + 0.140101 UTP [cytosol] + 0.000223 5,10-Methylenetetrahydrofolate [cytosol] + 0.000223 2-Demethylmenaquinol 8 [cytosol] + 0.234232 L-Asparagine [cytosol] + 48.7529 H2O [cytosol] + 0.024732 phosphatidylethanolamine (dihexadec-9enoyl, n-C16:1) [periplasm] + 0.000223 chorismate [cytosol] + 0.088988 L-Cysteine [cytosol] + 0.004439 Phosphatidylglycerol (dihexadec-9-enoyl, n-C16:1) [cytosol] + 54.12 ATP [cytosol] + 0.004892 Phosphatidylglycerol (dihexadecanoyl, n-C16:0) [periplasm] + 0.004126 Sulfate [cytosol] + 0.154187 Glycogen [cytosol] + 0.000658 Mn2+ [cytosol] + 3e-06 lipoate (protein bound) [cytosol] + 0.255712 L-Glutamine [cytosol] + 0.005381 two linked disacharide tetrapeptide murein units (uncrosslinked, middle of chain) [periplasm] + 0.001961 Phosphatidylglycerol (dioctadec-11-enoyl, n-C18:1) [periplasm] + 0.002944 cardiolipin (tetrahexadecanoyl, n-C16:0) [periplasm] + 0.000674 Cu2+ [cytosol] + 0.03327 Putrescine [cytosol] + 0.000223 Siroheme [cytosol] + 0.000223 5-Methyltetrahydrofolate [cytosol] + 0.024805 dTTP [cytosol] + 0.129799 CTP [cytosol] + 0.333448 L-Lysine [cytosol] + 0.595297 Glycine [cytosol] + 0.009618 phosphatidylethanolamine (dihexadec-9enoyl, n-C16:1) [cytosol] + 0.000223 Pyridoxal 5'-phosphate [cytosol] + 0.031798 phosphatidylethanolamine (dihexadecanoyl, n-C16:0) [periplasm] => 53.95 ADP [cytosol] + 53.9459 Phosphate [cytosol] + 0.749831 Diphosphate [cytosol] + 53.95 H+ [cytosol]

Biomass reaction Ec_biomass_iJO1366_core_53p95M: 0.195193 potassium [cytosol] + 0.513689 L-Alanine [cytosol] + 0.017868 phosphatidylethanolamine (dihexadecanoyl, n-C16:0) [cytosol] + 0.215792 L-Serine [cytosol] + 0.241055 L-Aspartate [cytosol] + 0.005205 Calcium [cytosol] + 0.000223 Protoheme [cytosol] + 0.221055 L-Proline [cytosol] + 0.215096 GTP [cytosol] + 0.00026 [4Fe-4S] iron-sulfur cluster [cytosol] + 0.000122 bis-molybdopterin guanine dinucleotide [cytosol] + 0.000341 Zinc [cytosol] + 0.423162 L-Valine [cytosol] + 0.153686 L-Methionine [cytosol] + 0.000223 10-Formyltetrahydrofolate [cytosol] + 0.000223 Flavin adenine dinucleotide oxidized [cytosol] + 0.054154 phosphatidylethanolamine (dihexadec-9enoyl, n-C16:1) [cytosol] + 0.000223 Thiamine diphosphate [cytosol] + 2e-06 Biotin [cytosol] + 2.5e-05 Co2+ [cytosol] + 0.000576 Coenzyme A [cytosol] + 0.137896 L-Tyrosine [cytosol] + 0.000223 Riboflavin [cytosol] + 0.019456 KDO(2)-lipid IV(A) [extracellular] + 54.1248 ATP [cytosol] + 0.000223 2-Octaprenyl-6-hydroxyphenol [cytosol] + 0.290529 L-Isoleucine [cytosol] + 0.013894 two disacharide linked murein units, pentapeptide crosslinked tetrapeptide (A2pm->D-ala) (middle of chain) [periplasm] + 0.000223 Siroheme [cytosol] + 0.027017 dGTP [cytosol] + 0.026166 dATP [cytosol] + 0.295792 L-Arginine [cytosol] + 0.006715 Fe2+ [cytosol] + 0.000223 5,6,7,8-Tetrahydrofolate [cytosol] + 7e-06 Molybdate [cytosol] + 0.185265 L-Phenylalanine [cytosol] + 0.008675 magnesium [cytosol] + 2.6e-05 [2Fe-2S] iron-sulfur cluster [cytosol] + 0.001831 Nicotinamide adenine dinucleotide [cytosol] + 0.000323 nickel [cytosol] + 0.004338 Sulfate [cytosol] + 0.094738 L-Histidine [cytosol] + 0.000223 S-Adenosyl-L-methionine [cytosol] + 0.000447 Nicotinamide adenine dinucleotide phosphate [cytosol] + 0.253687 L-Threonine [cytosol] + 0.013013 Ammonium [cytosol] + 5.5e-05 Undecaprenyl diphosphate [cytosol] + 0.005205 Chloride [cytosol] + 0.007808 Fe3+ [cytosol] + 0.26316 L-Glutamate [cytosol] + 0.144104 UTP [cytosol] + 0.000223 5,10-Methylenetetrahydrofolate [cytosol] + 0.241055 L-Asparagine [cytosol] + 0.027017 dCTP [cytosol] + 48.6015 H2O [cytosol] + 0.02106 phosphatidylethanolamine (dihexadec-9enoyl, n-C16:1) [periplasm] + 0.09158 L-Cysteine [cytosol] + 0.056843 L-Tryptophan [cytosol] + 0.000691 Mn2+ [cytosol] + 0.26316 L-Glutamine [cytosol] + 0.450531 L-Leucine [cytosol] + 0.000709 Cu2+ [cytosol] + 0.000223 Pyridoxal 5'-phosphate [cytosol] + 0.026166 dTTP [cytosol] + 0.133508 CTP [cytosol] + 0.343161 L-Lysine [cytosol] + 0.612638 Glycine [cytosol] + 0.045946 phosphatidylethanolamine (dihexadecanoyl, n-C16:0) [periplasm] => 53.95 ADP [cytosol] + 53.9457 Phosphate [cytosol] + 0.773903 Diphosphate [cytosol] + 53.95 H+ [cytosol]